One subsystem of ModelinRefCondition_thf_c (bgoli/cbmpy-dev), a genome-scale metabolic model of an organism or community that the file does not name: 13 reactions.
The model file names no subsystems; reactions are grouped by the subsystem or pathway that their identifiers have in BiGG, VMH, KEGG or MetaCyc, so a group may be only a fragment of its pathway.

reaction | equation | compartment | EC | gene rule | PMID
Geranylgeranyl-diphosphate_geranylgeranyl-diphosphate geranylgeranyltransferase | 2 Geranylgeranyl diphosphate -> Diphosphate + Prephytoene diphosphate | cytosol | 2.5.1.32, 2.5.1.99 | - | -
prephytoene diphosphate_geranylgeranyl-diphosphategeranylgeranyltransferase | Prephytoene diphosphate -> Diphosphate + Phytoene | cytosol | - | - | -
Phytoene dehydrogenase | NAD+ + Phytoene -> H+ + NADH + Phytofluene | cytosol | - | - | -
Phytofluene dehydrogenase(2) | NADP+ + Phytofluene -> H+ + NADPH + zeta-Carotene | cytosol | - | - | -
zeta-carotene desaturase | H+ + O2 + NADPH + zeta-Carotene -> 2 H2O + NADP+ + Neurosporene | cytosol | - | - | -
zeta-carotene desaturase(2) | H+ + O2 + NADPH + Neurosporene -> 2 H2O + NADP+ + Lycopene | cytosol | - | - | -
Lycopene cyclase | Lycopene -> gamma-Carotene | cytosol | 5.5.1.19 | - | -
gamma carotene bcyclase | gamma-Carotene -> beta-Carotene | cytosol | 5.5.1.19 | - | -
beta-carotene ketolase | O2 + beta-Carotene -> H2O + Echinenone | cytosol | 1.13.99, 1.14.99 | - | -
beta-carotene hydroxylase | H+ + O2 + NADPH + beta-Carotene -> H2O + NADP+ + beta-Cryptoxanthin | cytosol | - | - | -
beta-carotene hydroxylase | H+ + O2 + NADPH + beta-Cryptoxanthin -> H2O + NADP+ + Zeaxanthin | cytosol | - | - | -
Phytofluene dehydrogenase | NAD+ + Phytofluene -> H+ + NADH + zeta-Carotene | cytosol | - | - | -
Phytoene dehydrogenase(2) | NADP+ + Phytoene -> H+ + NADPH + Phytofluene | cytosol | - | - | -

Subsystem: Carotenoid biosynthesis